One subsystem of CS_bin_19_pep (JianfengLiu1/Biohydrogen_GEMs_iMeta), a genome-scale metabolic model of an organism or community that the file does not name: 5 reactions and 4 genes.
The model file names no subsystems; reactions are grouped by the subsystem or pathway that their identifiers have in BiGG, VMH, KEGG or MetaCyc, so a group may be only a fragment of its pathway.

1. Alpha-glucuronidase, de-branching xylan
   H2O + Xylan (4 backbone units, 1 glcur side chain) ⇌ D-Glucuronate + Xylotetraose  (cytosol)
   MetaNetX MNXR100232

2. Exo-xylosidase
   3 H2O + Xylotetraose ⇌ 4 D-Xylose  (cytosol)
   Genes: CS_bin_19_GM000279 or CS_bin_19_GM000997
   MetaNetX MNXR105258

3. Exo-xylosidase
   2 H2O + Xylotriose ⇌ 3 D-Xylose  (cytosol)
   Genes: CS_bin_19_GM000279 or CS_bin_19_GM000997
   MetaNetX MNXR105259

4. Exo-xylosidase
   H2O + Xylobiose ⇌ 2 D-Xylose  (cytosol)
   Genes: CS_bin_19_GM000279 or CS_bin_19_GM000997
   MetaNetX MNXR105260

5. Xylanase (endo-acting) (extracellular)
   H2O + Xylan (8 backbone units, 2 glcur side chain) → 2 Xylan (4 backbone units, 1 glcur side chain)  (extracellular space)
   Genes: CS_bin_19_GM000793 or CS_bin_19_GM000996
   MetaNetX MNXR105269

Genes: CS_bin_19_GM000279, CS_bin_19_GM000997, CS_bin_19_GM000793, CS_bin_19_GM000996

Subsystem: Xylan Metabolism